Pathway: Selenocompound metabolism - Escherichia coli P12b
KEGG pathway elp00450
Organism: Escherichia coli P12b (Prokaryotes > Bacteria > Enterobacteria > Escherichia)
Projected from a reference pathway through KEGG orthologs, so not all of it need apply to this organism.
Class: Metabolism > Metabolism of other amino acids

Reactions
  L-Selenocysteine => L-Alanine + Hydrogen selenide. L-Selenocysteine + Reduced acceptor <=> Hydrogen selenide + L-Alanine + Acceptor (R03599, EC 4.4.1.16). Catalysed by cysteine desulfurase / selenocysteine lyase: sufS (P12B_c1402).
  Hydrogen selenide => Selenophosphoric acid. ATP + Hydrogen selenide + H2O <=> AMP + Selenophosphoric acid + Orthophosphate (R03595, EC 2.7.9.3). Catalysed by selenide, water dikinase: selD (P12B_c1317).
  L-Seryl-tRNA(Sec) + Selenophosphoric acid => L-Selenocysteinyl-tRNA(Sec). L-Seryl-tRNA(Sec) + Selenophosphoric acid <=> L-Selenocysteinyl-tRNA(Sec) + Orthophosphate (R08219, EC 2.9.1.1). Catalysed by L-seryl-tRNA(Ser) seleniumtransferase: selA (P12B_c3720).
  Selenate => Adenylyl selenate. ATP + Selenate <=> Diphosphate + Adenylyl selenate (R04929, EC 2.7.7.4). Catalysed by sulfate adenylyltransferase subunit 1: cysN (P12B_c2854); sulfate adenylyltransferase subunit 2: cysD (P12B_c2855).
  L-Selenocysteine => L-Selenocystathionine. O-Phosphorylhomoserine + L-Selenocysteine <=> L-Selenocystathionine + Orthophosphate (R04944, EC 2.5.1.48). Catalysed by cystathionine gamma-synthase: metB (P12B_c4060).
  L-Selenocystathionine => Selenohomocysteine. L-Selenocystathionine + H2O <=> Selenohomocysteine + Ammonia + Pyruvate (R04941, EC 4.4.1.13). Catalysed by cysteine-S-conjugate beta-lyase: metC (P12B_c3108); cysteine-S-conjugate beta-lyase: malY (P12B_c1460).
  Selenohomocysteine => L-Selenomethionine. Selenohomocysteine + 5-Methyltetrahydropteroyltri-L-glutamate <=> L-Selenomethionine + Tetrahydropteroyltri-L-glutamate (R09365, EC 2.1.1.13, 2.1.1.14). Catalysed by 5-methyltetrahydrofolate--homocysteine methyltransferase: metH (P12B_c4126); 5-methyltetrahydropteroyltriglutamate--homocysteine methyltransferase: metE (P12B_c3953).
  L-Selenomethionine => Selenomethionyl-tRNA(Met). ATP + L-Selenomethionine + tRNA(Met) <=> AMP + Diphosphate + Selenomethionyl-tRNA(Met) (R04773, EC 6.1.1.10). Catalysed by methionyl-tRNA synthetase: metG (P12B_c2213).
  L-Selenocysteine => L-Selenocystathionine. O-Succinyl-L-homoserine + L-Selenocysteine <=> L-Selenocystathionine + Succinate (R04946, EC 2.5.1.48). Catalysed by cystathionine gamma-synthase: metB.
  Selenate => Selenite. Selenite + H2O + Ferricytochrome c <=> Selenate + Ferrocytochrome c (R07229, EC 1.97.1.9). Catalysed by Tat-targeted selenate reductase subunit YnfF: ynfF (P12B_c1493); putative selenate reductase: P12B_c2976; putative selenate reductase molybdopterin-binding subunit: xdhD (P12B_c2979); putative selenate reductase FAD-binding subunit: P12B_c2978.
  Selenite => Hydrogen selenide. Hydrogen selenide + 3 NADP+ + 3 H2O <=> Selenite + 3 NADPH + 5 H+ (R03596, EC 1.8.1.9). Catalysed by thioredoxin reductase (NADPH): trxB (P12B_c0873).
  Methylselenic acid => Methaneselenol. 2 NADPH + 2 H+ + Methylselenic acid <=> 2 NADP+ + 2 H2O + Methaneselenol (R09372, EC 1.8.1.9). Catalysed by thioredoxin reductase (NADPH): trxB.
